# Two-component system - Salmonella enterica subsp. enterica serovar 4,[5],12:i:- 08-1736
KEGG pathway seen02020
Organism: Salmonella enterica subsp. enterica serovar 4,[5],12:i:- 08-1736 (Prokaryotes > Bacteria > Enterobacteria > Salmonella)
Projected from a reference pathway through KEGG orthologs, so not all of it need apply to this organism.
Class: Environmental Information Processing > Signal transduction

Two-component signal transduction systems enable bacteria to sense, respond, and adapt to changes in their environment or in their intracellular state. Each two-component system consists of a sensor protein-histidine kinase (HK) and a response regulator (RR). In the prototypical two-component pathway, the sensor HK phosphorylates its own conserved His residue in response to a signal(s) in the environment. Subsequently, the phosphoryl group of HK is transferred onto a specific Asp residue on the RR. The activated RR can then effect changes in cellular physiology, often by regulating gene expression. Two-component pathways thus often enable cells to sense and respond to stimuli by inducing changes in transcription.

## Interactions and regulation (reference wiring, genes placed by orthology)
  Orthophosphate is linked to phoR (relation type not given).
  phoR activates SE451236_08005 [phoB] by phosphorylation.
  Magnesium cation is linked to SE451236_12015 [phoQ] (relation type not given).
  SE451236_12015 [phoQ] activates SE451236_12020 [phoP] by phosphorylation.
  SE451236_12020 [phoP] induces expression of SE451236_12090 [pagC], SE451236_15250 [pagO], SE451236_18180 [pgtE] and SE451236_04625 [phoN].
  Polymyxin B is linked to SE451236_12015 [phoQ] (relation type not given).
  Potassium cation is linked to envZ (relation type not given).
  envZ activates ompR by phosphorylation.
  ompR induces expression of SE451236_17535 [ompC].

## Genes
  phoR (SE451236_08010): phosphate regulon sensor protein [K07636; EC 2.7.13.3]
  SE451236_08005: PhoB family transcriptional regulator [K07657]
  SE451236_01610: phosphate ABC transporter substrate-binding protein [K02040]
  SE451236_12015: sensor protein PhoQ [K07637; EC 2.7.13.3]
  SE451236_12020: PhoP family transcriptional regulator [K07660]
  SE451236_12090: membrane protein [K07804]
  SE451236_15250: drug/metabolite transporter DMT permease [K07790]
  SE451236_18180: outer membrane protease [K08477; EC 3.4.21.-]
  SE451236_04625: acid phosphatase [K09474; EC 3.1.3.2]
  envZ (SE451236_03400): osmolarity sensor protein [K07638; EC 2.7.13.3]
  ompR (SE451236_03395): transcriptional regulator [K07659]
  SE451236_17535: outer membrane porin protein [K09475]

## Compounds on the reference map, across all species
Oxygen; Orthophosphate; L-Glutamate; D-Glucose; Manganese; Oxaloacetate; Zinc cation; Succinate; L-Aspartate; L-Glutamine; Copper; Nitrite; D-Glucose 6-phosphate; Fumarate; (S)-Malate; Citrate; Acetoacetate; CO; Potassium cation; Nitrate; Hydrogen; Nickel; Magnesium cation; Ubiquinone; Nitric oxide; L-Noradrenaline; Nitrogen; L-Adrenaline; Menaquinone; L-Fucose; Trimethylamine N-oxide; Bacitracin; Tetrathionate; (3R)-3-Hydroxydodecanoyl-[acyl-carrier protein]; 2-Demethylmenaquinone; Fe-enterobactin; Vancomycin; Lead; Polymyxin B; N-(3-(S)-Hydroxybutyryl)homoserine lactone; 3-Hydroxy-palmitic acid methyl ester; Ramoplanin A2; Colistin sulfate; Fe3+; AI-2; 3',5'-Cyclic diGMP; CAI-1; 12-Methyltetradecanoic acid; cis-11-Methyl-2-dodecenoic acid; AIP-1; CSP; AIP-2; AIP-3; AIP-4; AgrD1 peptide

## Related pathways
  Oxidative phosphorylation; Peptidoglycan biosynthesis; Nitrogen metabolism; Bacterial chemotaxis; Flagellar assembly; Bacterial secretion system
